Cardiolipin Biosynthesis CL(i-14:0/a-17:0/i-16:0/i-12:0) (SMP0061614, PW062566)

Organism: Homo sapiens
Category: Disease

Summary:
Cardiolipin (CL) is an important component of the inner mitochondrial membrane where it constitutes about 20% of the total lipid composition. It is essential for the optimal function of numerous enzymes that are involved in mitochondrial energy metabolism. (Wikipedia) Cardiolipin biosynthesis occurs mainly in the mitochondria, but there also exists an alternative synthesis route for CDP-diacylglycerol that takes place in the endoplasmic reticulum. This second route may supplement this pathway. All membrane-localized enzymes are coloured dark green in the image. First, dihydroxyacetone phosphate (or glycerone phosphate) from glycolysis is used by the cytosolic enzyme glycerol-3-phosphate dehydrogenase [NAD(+)] to synthesize sn-glycerol 3-phosphate. Second, the mitochondrial outer membrane enzyme glycerol-3-phosphate acyltransferase esterifies an acyl-group to the sn-1 position of sn-glycerol 3-phosphate to form 1-acyl-sn-glycerol 3-phosphate (lysophosphatidic acid or LPA). Third, the enzyme 1-acyl-sn-glycerol-3-phosphate acyltransferase converts LPA into phosphatidic acid (PA or 1,2-diacyl-sn-glycerol 3-phosphate) by esterifying an acyl-group to the sn-2 position of the glycerol backbone. PA is then transferred to the inner mitochondrial membrane to continue cardiolipin synthesis. Fourth, magnesium-dependent phosphatidate cytidylyltransferase catalyzes the conversion of PA into CDP-diacylglycerol. Fifth, CDP-diacylglycerol--glycerol-3-phosphate 3-phosphatidyltransferase synthesizes phosphatidylglycerophosphate (PGP). Sixth, phosphatidylglycerophosphatase and protein-tyrosine phosphatase dephosphorylates PGP to form phosphatidylglycerol (PG). Last, cardiolipin synthase catalyzes the synthesis of cardiolipin by transferring a phosphatidyl group from a second CDP-diacylglycerol to PG. It requires a divalent metal cation cofactor. Newly synthesized cardiolipins undergo remodeling, a process carried out by the enzyme tafazzin. A mutated tafazzin gene disrupts this post-synthetic remodeling and causes Barth syndrome (BTHS), an X-linked human disease (PMID: 16973164). BTHS patients seem to lack acyl specificity and consequently, many potential cardiolipin species can exist (PMID: 16226238).

Steps:
1. NADH + Dihydroxyacetone phosphate + Hydrogen Ion => NAD + Glycerol 3-phosphate; enzyme: Glycerol-3-phosphate dehydrogenase [NAD(+)], cytoplasmic (GPD1)
2. Isotetradecanoyl-CoA + Glycerol 3-phosphate => Coenzyme A + LPA(i-14:0/0:0); enzyme: Glycerol-3-phosphate acyltransferase 1, mitochondrial (GPAM)
3. LPA(i-14:0/0:0) + Anteisoheptadecanoyl-CoA => Coenzyme A + PA(i-14:0/a-17:0); enzyme: 1-acyl-sn-glycerol-3-phosphate acyltransferase epsilon (AGPAT5)
4. PA(i-14:0/a-17:0) + Cytidine triphosphate => CDP-DG(i-14:0/a-17:0) + Pyrophosphate; enzyme: Phosphatidate cytidylyltransferase 2 (CDS2); EC 2.7.7.41
5. CDP-DG(i-14:0/a-17:0) + Glycerol 3-phosphate => Cytidine monophosphate + PGP(i-14:0/a-17:0); enzyme: CDP-diacylglycerol--glycerol-3-phosphate 3-phosphatidyltransferase, mitochondrial (PGS1); EC 2.7.8.5
6. Water + PGP(i-14:0/a-17:0) => PG(i-14:0/a-17:0) + Phosphate; enzyme: Phosphatidylglycerophosphatase and protein-tyrosine phosphatase 1 (PTPMT1)
7. PG(i-14:0/a-17:0) + CDP-DG(i-16:0/i-12:0) => Cytidine monophosphate + CL(i-14:0/a-17:0/i-16:0/i-12:0); enzyme: Cardiolipin synthase (CRLS1)

Linked pathways:
Glycolysis via Dihydroxyacetone phosphate

Proteins:
Phosphatidate cytidylyltransferase 2 (CDS2, O95674); Cardiolipin synthase (CRLS1, Q9UJA2); CDP-diacylglycerol--glycerol-3-phosphate 3-phosphatidyltransferase, mitochondrial (PGS1, Q32NB8); Glycerol-3-phosphate acyltransferase 1, mitochondrial (GPAM, Q9HCL2); Glycerol-3-phosphate dehydrogenase [NAD(+)], cytoplasmic (GPD1, P21695); Phosphatidylglycerophosphatase and protein-tyrosine phosphatase 1 (PTPMT1, Q8WUK0); 1-acyl-sn-glycerol-3-phosphate acyltransferase epsilon (AGPAT5, Q9NUQ2)

Metabolites:
Anteisoheptadecanoyl-CoA; CDP-DG(i-14:0/a-17:0); CDP-DG(i-16:0/i-12:0); CL(i-14:0/a-17:0/i-16:0/i-12:0); Coenzyme A; Cytidine monophosphate; Cytidine triphosphate; Dihydroxyacetone phosphate; Glycerol 3-phosphate; Hydrogen Ion; Isotetradecanoyl-CoA; LPA(i-14:0/0:0); NAD; NADH; PA(i-14:0/a-17:0); PG(i-14:0/a-17:0); PGP(i-14:0/a-17:0); Phosphate; Pyrophosphate; Water

References:
PMID 16678169, PMID 21173190, PMID 22409430, PMID 18238778, PMID 16460752, PMID 24549054, PMID 7772607, PMID 14702039, PMID 17974005